A KEGG organism pathway
Organism: Cronobacter sakazakii ES15 (Prokaryotes > Bacteria > Enterobacteria > Cronobacter)
Genes are placed on KEGG's reference pathway by orthology. The organism may not use every step.

## Reaction sequence 1
Step 1: ADP => dADP. dADP + Thioredoxin disulfide + H2O <=> Thioredoxin + ADP (R02017, EC 1.17.4.1). Catalysed by ribonucleoside-diphosphate reductase alpha chain: nrdA1 (ES15_0843), nrdA2 (ES15_1219); ribonucleoside-diphosphate reductase beta chain: nrdB1 (ES15_0842), nrdB2 (ES15_1218).
Step 2: dADP <=> dATP. ATP + dADP <=> ADP + dATP (R01137, EC 2.7.4.6). Catalysed by nucleoside-diphosphate kinase: ndk (ES15_1010).
Step 3: New starting compound: GDP => dGDP. dGDP + Thioredoxin disulfide + H2O <=> GDP + Thioredoxin (R02019, EC 1.17.4.1). Catalysed by ribonucleoside-diphosphate reductase alpha chain: nrdA1, nrdA2; ribonucleoside-diphosphate reductase beta chain: nrdB1, nrdB2.
Step 4: dGDP <=> dGTP. ATP + dGDP <=> ADP + dGTP (R01857, EC 2.7.4.6). Catalysed by nucleoside-diphosphate kinase: ndk.
Step 5: New starting compound: CDP => dCDP. dCDP + Thioredoxin disulfide + H2O <=> Thioredoxin + CDP (R02024, EC 1.17.4.1). Catalysed by ribonucleoside-diphosphate reductase alpha chain: nrdA1, nrdA2; ribonucleoside-diphosphate reductase beta chain: nrdB1, nrdB2.
Step 6: dCDP <=> dCTP. ATP + dCDP <=> ADP + dCTP (R02326, EC 2.7.4.6). Catalysed by nucleoside-diphosphate kinase: ndk.
Step 7: New starting compound: UDP <=> dUDP. dUDP + Thioredoxin disulfide + H2O <=> Thioredoxin + UDP (R02018, EC 1.17.4.1). Catalysed by ribonucleoside-diphosphate reductase alpha chain: nrdA1, nrdA2; ribonucleoside-diphosphate reductase beta chain: nrdB1, nrdB2.
Step 8: dUDP <=> dUTP. ATP + dUDP <=> ADP + dUTP (R02331, EC 2.7.4.6). Catalysed by nucleoside-diphosphate kinase: ndk.

## Reaction sequence 2
Step 1: UDP <=> dUDP. Reaction R02018 (nrdA1, nrdA2, nrdB1, nrdB2), as in step 7 of reaction sequence 1.
Step 2: dUDP <=> dUTP. Reaction R02331 (ndk), as in step 8 of reaction sequence 1.
Step 3: dUTP => dUMP. dUTP + H2O <=> dUMP + Diphosphate (R02100, EC 3.6.1.23). Catalysed by dUTP diphosphatase: dut (ES15_0065).
Step 4: dUMP => dTMP. dUMP + 5,10-Methylenetetrahydrofolate <=> Dihydrofolate + dTMP (R02101, EC 2.1.1.45). Catalysed by thymidylate synthase: thyA (ES15_0748).
Step 5: dTMP => dTDP. ATP + dTMP <=> ADP + dTDP (R02094, EC 2.7.4.9). Catalysed by dTMP kinase: tmk (ES15_2388).
Step 6: dTDP <=> dTTP. ATP + dTDP <=> ADP + dTTP (R02093, EC 2.7.4.6). Catalysed by nucleoside-diphosphate kinase: ndk.

## Reaction sequence 3
Step 1: IMP => Xanthosine 5'-phosphate. IMP + NAD+ + H2O <=> Xanthosine 5'-phosphate + NADH + H+ (R01130, EC 1.1.1.205). Catalysed by IMP dehydrogenase: guaB (ES15_1022).
Step 2: Xanthosine 5'-phosphate => GMP. ATP + Xanthosine 5'-phosphate + Ammonia <=> AMP + Diphosphate + GMP (R01230, EC 6.3.5.2). Catalysed by GMP synthase (glutamine-hydrolysing): guaA (ES15_1023). Alternatively: ATP + Xanthosine 5'-phosphate + L-Glutamine + H2O <=> AMP + Diphosphate + GMP + L-Glutamate (R01231, EC 6.3.5.2). Catalysed by GMP synthase (glutamine-hydrolysing): guaA.
Step 3: GMP <=> GDP. ATP + GMP <=> ADP + GDP (R00332, EC 2.7.4.8). Catalysed by guanylate kinase: gmk (ES15_0058).
Step 4: GDP <=> GTP. ATP + GDP <=> ADP + GTP (R00330, EC 2.7.4.6). Catalysed by nucleoside-diphosphate kinase: ndk.

## Reaction sequence 4
Step 1: UMP <=> UDP. ATP + UMP <=> ADP + UDP (R00158, EC 2.7.4.22). Catalysed by uridylate kinase: pyrH (ES15_3160).
Step 2: UDP <=> UTP. ATP + UDP <=> ADP + UTP (R00156, EC 2.7.4.6). Catalysed by nucleoside-diphosphate kinase: ndk.
Step 3: UTP => CTP. ATP + UTP + Ammonia <=> ADP + Orthophosphate + CTP (R00571, EC 6.3.4.2). Catalysed by CTP synthase: pyrG (ES15_0781). Alternatively: ATP + UTP + L-Glutamine + H2O <=> ADP + Orthophosphate + CTP + L-Glutamate (R00573, EC 6.3.4.2). Catalysed by CTP synthase: pyrG.
Step 4: CTP <=> CDP. ATP + CDP <=> ADP + CTP (R00570, EC 2.7.4.6). Catalysed by nucleoside-diphosphate kinase: ndk.

## Reaction sequence 5 (genes listed for only part of it)
Step 1: AMP => IMP. Reaction R00181. No gene is listed for this step.
Step 2: IMP => Inosine. IMP + H2O <=> Inosine + Orthophosphate (R01126, EC 3.1.3.5, 3.1.3.-). Catalysed by 5'-nucleotidase: ES15_2745; 5'/3'-nucleotidase: surE (ES15_0806); 5'-nucleotidase / UDP-sugar diphosphatase: ushA (ES15_2874); GMP/IMP 5'-nucleotidase: ES15_0270.
Step 3: From the substrate of step 1: AMP => Adenosine. AMP + H2O <=> Adenosine + Orthophosphate (R00183, EC 3.1.3.5). Catalysed by 5'-nucleotidase: ES15_2745; 5'/3'-nucleotidase: surE; 5'-nucleotidase / UDP-sugar diphosphatase: ushA.
Step 4: Adenosine => Inosine. Adenosine + H2O <=> Inosine + Ammonia (R01560, EC 3.5.4.4). Catalysed by adenosine deaminase: add (ES15_2132); purine-nucleoside/S-methyl-5'-thioadenosine phosphorylase / adenosine deaminase: ES15_0941.
Step 5: Inosine <=> Hypoxanthine. Inosine + Orthophosphate <=> Hypoxanthine + alpha-D-Ribose 1-phosphate (R01863, EC 2.4.2.1). Catalysed by purine-nucleoside phosphorylase: ES15_3343; purine-nucleoside/S-methyl-5'-thioadenosine phosphorylase / adenosine deaminase: ES15_0941; purine/pyrimidine-nucleoside phosphorylase: ES15_2992.
Step 6: Hypoxanthine => Xanthine. Hypoxanthine + NAD+ + H2O <=> Xanthine + NADH + H+ (R01768, EC 1.17.1.4). Catalysed by xanthine dehydrogenase YagR molybdenum-binding subunit: yagR (ES15_0116); xanthine dehydrogenase YagS FAD-binding subunit: yagS (ES15_0115); xanthine dehydrogenase YagT iron-sulfur-binding subunit: yagT (ES15_0114).
Step 7: Xanthine => Urate. Xanthine + NAD+ + H2O <=> Urate + NADH + H+ (R02103, EC 1.17.1.4). Catalysed by xanthine dehydrogenase YagR molybdenum-binding subunit: yagR; xanthine dehydrogenase YagS FAD-binding subunit: yagS; xanthine dehydrogenase YagT iron-sulfur-binding subunit: yagT.

## Reaction sequence 6
Step 1: IMP => N6-(1,2-Dicarboxyethyl)-AMP. GTP + IMP + L-Aspartate <=> GDP + Orthophosphate + N6-(1,2-Dicarboxyethyl)-AMP (R01135, EC 6.3.4.4). Catalysed by adenylosuccinate synthase: purA (ES15_0489).
Step 2: N6-(1,2-Dicarboxyethyl)-AMP => AMP. N6-(1,2-Dicarboxyethyl)-AMP <=> Fumarate + AMP (R01083, EC 4.3.2.2). Catalysed by adenylosuccinate lyase: purB (ES15_2358).
Step 3: AMP <=> ADP. ATP + AMP <=> 2 ADP (R00127, EC 2.7.4.3). Catalysed by adenylate kinase: adk (ES15_2882).
Step 4: ADP <=> ATP. ATP + NDP <=> ADP + Nucleoside triphosphate (R00331, EC 2.7.4.6). Catalysed by nucleoside-diphosphate kinase: ndk.

## Reaction sequence 7 (genes listed for only part of it)
Step 1: GMP => Guanosine. GMP + H2O <=> Guanosine + Orthophosphate (R01227, EC 3.1.3.5, 3.1.3.-). Catalysed by 5'-nucleotidase: ES15_2745; 5'/3'-nucleotidase: surE; 5'-nucleotidase / UDP-sugar diphosphatase: ushA; GMP/IMP 5'-nucleotidase: ES15_0270.
Step 2: Guanosine <=> Guanine. Guanosine + Orthophosphate <=> Guanine + alpha-D-Ribose 1-phosphate (R02147, EC 2.4.2.1). Catalysed by purine-nucleoside phosphorylase: ES15_3343; purine-nucleoside/S-methyl-5'-thioadenosine phosphorylase / adenosine deaminase: ES15_0941; purine/pyrimidine-nucleoside phosphorylase: ES15_2992.
Step 3: Guanine => Xanthine. Reaction R01676. No gene is listed for this step.
Step 4: Xanthine => Urate. Reaction R02103 (yagR, yagS, yagT), as in step 7 of reaction sequence 5.

## Further reactions
AMP => Adenine. AMP + H2O <=> Adenine + D-Ribose 5-phosphate (R00182, EC 3.2.2.4). Catalysed by AMP nucleosidase: amn (ES15_1454); pyrimidine/purine-5'-nucleotide nucleosidase: ES15_0770.
Adenine <=> AMP. AMP + Diphosphate <=> Adenine + 5-Phospho-alpha-D-ribose 1-diphosphate (R00190, EC 2.4.2.7). Catalysed by adenine phosphoribosyltransferase: apt (ES15_2892).
Hypoxanthine => IMP. IMP + Diphosphate <=> Hypoxanthine + 5-Phospho-alpha-D-ribose 1-diphosphate (R01132, EC 2.4.2.8). Catalysed by hypoxanthine phosphoribosyltransferase: hpt (ES15_3194).
GMP => IMP. IMP + Ammonia + NADP+ <=> GMP + NADPH + H+ (R01134, EC 1.7.1.7). Catalysed by GMP reductase: guaC (ES15_3219).
dGTP => Deoxyguanosine. dGTP + H2O <=> Deoxyguanosine + Triphosphate (R01856, EC 3.1.5.1). Catalysed by dGTPase: dgt (ES15_3168).
dGMP => Deoxyguanosine. dGMP + H2O <=> Deoxyguanosine + Orthophosphate (R01968, EC 3.1.3.5, 3.1.3.89). Catalysed by 5'-nucleotidase: ES15_2745; 5'/3'-nucleotidase: surE; 5'-deoxynucleotidase: yfbR (ES15_1183); 5'-nucleotidase / UDP-sugar diphosphatase: ushA.
Deoxyguanosine <=> Guanine. Deoxyguanosine + Orthophosphate <=> Guanine + 2-Deoxy-D-ribose 1-phosphate (R01969, EC 2.4.2.1). Catalysed by purine-nucleoside phosphorylase: ES15_3343.
Guanine => GMP. GMP + Diphosphate <=> Guanine + 5-Phospho-alpha-D-ribose 1-diphosphate (R01229, EC 2.4.2.22, 2.4.2.8). Catalysed by hypoxanthine phosphoribosyltransferase: hpt; xanthine phosphoribosyltransferase: gpt (ES15_3108).
dGMP <=> dGDP. ATP + dGMP <=> ADP + dGDP (R02090, EC 2.7.4.8). Catalysed by guanylate kinase: gmk.
CMP => Cytosine. CMP + H2O <=> Cytosine + D-Ribose 5-phosphate (R00510, EC 3.2.2.10). Catalysed by pyrimidine/purine-5'-nucleotide nucleosidase: ES15_0770.
Cytosine => Uracil. Cytosine + H2O <=> Uracil + Ammonia (R00974, EC 3.5.4.1). Catalysed by cytosine/creatinine deaminase: ES15_3376.
Uracil => UMP. UMP + Diphosphate <=> Uracil + 5-Phospho-alpha-D-ribose 1-diphosphate (R00966, EC 2.4.2.9). Catalysed by uracil phosphoribosyltransferase: upp (ES15_1034).
UMP => Uridine. UMP + H2O <=> Uridine + Orthophosphate (R00963, EC 3.1.3.5, 3.1.3.-). Catalysed by 5'-nucleotidase: ES15_2745; 5'/3'-nucleotidase: surE; pyrimidine 5'-nucleotidase: ES15_3353; 5'-nucleotidase / UDP-sugar diphosphatase: ushA.
Uridine => UMP. ATP + Uridine <=> ADP + UMP (R00964, EC 2.7.1.48). Catalysed by uridine kinase: udk (ES15_1390).
UMP => Uracil. UMP + H2O <=> Uracil + D-Ribose 5-phosphate (R12955, EC 3.2.2.10). Catalysed by pyrimidine/purine-5'-nucleotide nucleosidase: ES15_0770.
Uridine => UMP. GTP + Uridine <=> GDP + UMP (R00968, EC 2.7.1.48). Catalysed by uridine kinase: udk.
Uridine => Uracil. Uridine + H2O <=> Uracil + D-Ribose (R01080, EC 3.2.2.3, 3.2.2.8). Catalysed by non-specific riboncleoside hydrolase: rihC (ES15_3288).
Uridine <=> Uracil. Uridine + Orthophosphate <=> Uracil + alpha-D-Ribose 1-phosphate (R01876, EC 2.4.2.2, 2.4.2.3). Catalysed by uridine phosphorylase: udp (ES15_3660); purine/pyrimidine-nucleoside phosphorylase: ES15_2992.
CMP => Cytidine. CMP + H2O <=> Cytidine + Orthophosphate (R00511, EC 3.1.3.5, 3.1.3.-). Catalysed by 5'-nucleotidase: ES15_2745; 5'/3'-nucleotidase: surE; pyrimidine 5'-nucleotidase: ES15_3353; 5'-nucleotidase / UDP-sugar diphosphatase: ushA.
Cytidine => CMP. ATP + Cytidine <=> ADP + CMP (R00513, EC 2.7.1.48). Catalysed by uridine kinase: udk.
CMP <=> CDP. ATP + CMP <=> ADP + CDP (R00512, EC 2.7.4.25). Catalysed by CMP/dCMP kinase: cmk (ES15_2531).
Cytidine => CMP. GTP + Cytidine <=> GDP + CMP (R00517, EC 2.7.1.48). Catalysed by uridine kinase: udk.
Cytidine => Uridine. Cytidine + H2O <=> Uridine + Ammonia (R01878, EC 3.5.4.5). Catalysed by cytidine deaminase: cdd (ES15_1335).
Cytidine => Cytosine. Cytidine + H2O <=> Cytosine + D-Ribose (R02137, EC 3.2.2.8). Catalysed by non-specific riboncleoside hydrolase: rihC.
Cytidine <=> Cytosine. Cytidine + Orthophosphate <=> Cytosine + alpha-D-Ribose 1-phosphate (R02296, EC 2.4.2.2). Catalysed by purine/pyrimidine-nucleoside phosphorylase: ES15_2992.
dCTP => dCMP. dCTP + H2O <=> dCMP + Diphosphate (R01668, EC 3.6.1.65). Catalysed by (d)CTP diphosphatase: nudG (ES15_2309).
dUMP => dUDP. ATP + dUMP <=> ADP + dUDP (R02098, EC 2.7.4.9). Catalysed by dTMP kinase: tmk.
dUMP => Deoxyuridine. dUMP + H2O <=> Deoxyuridine + Orthophosphate (R02102, EC 3.1.3.5, 3.1.3.89, 3.1.3.-). Catalysed by 5'-nucleotidase: ES15_2745; 5'/3'-nucleotidase: surE; 5'-deoxynucleotidase: yfbR; pyrimidine 5'-nucleotidase: ES15_3353; 5'-nucleotidase / UDP-sugar diphosphatase: ushA.
Deoxyuridine => dUMP. ATP + Deoxyuridine <=> ADP + dUMP (R02099, EC 2.7.1.21). Catalysed by thymidine kinase: tdk (ES15_1764).
dCMP => Deoxycytidine. dCMP + H2O <=> Deoxycytidine + Orthophosphate (R01664, EC 3.1.3.5, 3.1.3.89, 3.1.3.-). Catalysed by 5'-nucleotidase: ES15_2745; 5'/3'-nucleotidase: surE; 5'-deoxynucleotidase: yfbR; pyrimidine 5'-nucleotidase: ES15_3353; 5'-nucleotidase / UDP-sugar diphosphatase: ushA.
dCMP <=> dCDP. ATP + dCMP <=> ADP + dCDP (R01665, EC 2.7.4.25). Catalysed by CMP/dCMP kinase: cmk.
Deoxycytidine => Deoxyuridine. Deoxycytidine + H2O <=> Deoxyuridine + Ammonia (R02485, EC 3.5.4.5). Catalysed by cytidine deaminase: cdd.
dCTP => dUTP. dCTP + H2O <=> dUTP + Ammonia (R02325, EC 3.5.4.13). Catalysed by dCTP deaminase: dcd (ES15_1391).
dTMP => Thymidine. dTMP + H2O <=> Thymidine + Orthophosphate (R01569, EC 3.1.3.5, 3.1.3.89, 3.1.3.-). Catalysed by 5'-nucleotidase: ES15_2745; 5'/3'-nucleotidase: surE; 5'-deoxynucleotidase: yfbR; pyrimidine 5'-nucleotidase: ES15_3353; 5'-nucleotidase / UDP-sugar diphosphatase: ushA.
Thymidine => dTMP. ATP + Thymidine <=> ADP + dTMP (R01567, EC 2.7.1.21). Catalysed by thymidine kinase: tdk.
dTMP => Thymine. dTMP + H2O <=> Thymine + 2-Deoxy-D-ribose 1-phosphate (R12956, EC 3.2.2.10). Catalysed by pyrimidine/purine-5'-nucleotide nucleosidase: ES15_0770.
Thymidine <=> Thymine. Thymidine + Orthophosphate <=> Thymine + 2-Deoxy-D-ribose 1-phosphate (R01570, EC 2.4.2.2, 2.4.2.4). Catalysed by thymidine phosphorylase: ES15_3345; purine/pyrimidine-nucleoside phosphorylase: ES15_2992.
dTTP => dTMP. dTTP + H2O <=> dTMP + Diphosphate (R11323, EC 3.6.1.9, 3.6.1.-). Catalysed by nucleoside triphosphate diphosphatase: mazG (ES15_0780); nucleoside triphosphate pyrophosphatase: ES15_3584.
Inosine <=> IMP. ATP + Inosine <=> ADP + IMP (R01131, EC 2.7.1.73). Catalysed by inosine kinase: gsk (ES15_2877).
Adenosine <=> Adenine. Adenosine + Orthophosphate <=> Adenine + alpha-D-Ribose 1-phosphate (R01561, EC 2.4.2.1). Catalysed by purine-nucleoside phosphorylase: ES15_3343; purine-nucleoside/S-methyl-5'-thioadenosine phosphorylase / adenosine deaminase: ES15_0941; purine/pyrimidine-nucleoside phosphorylase: ES15_2992.
Xanthine => Xanthosine 5'-phosphate. Xanthosine 5'-phosphate + Diphosphate <=> Xanthine + 5-Phospho-alpha-D-ribose 1-diphosphate (R02142, EC 2.4.2.22, 2.4.2.8). Catalysed by hypoxanthine phosphoribosyltransferase: hpt; xanthine phosphoribosyltransferase: gpt.
Xanthosine 5'-phosphate => Xanthosine. Xanthosine 5'-phosphate + H2O <=> Xanthosine + Orthophosphate (R02719, EC 3.1.3.5). Catalysed by 5'-nucleotidase: ES15_2745; 5'/3'-nucleotidase: surE; 5'-nucleotidase / UDP-sugar diphosphatase: ushA.
Xanthosine <=> Xanthine. Xanthosine + Orthophosphate <=> Xanthine + alpha-D-Ribose 1-phosphate (R02297, EC 2.4.2.1). Catalysed by purine-nucleoside phosphorylase: ES15_3343; purine/pyrimidine-nucleoside phosphorylase: ES15_2992.
ATP => AMP. ATP + H2O <=> AMP + Diphosphate (R00087, EC 3.6.1.9). Catalysed by nucleoside triphosphate diphosphatase: mazG.
ATP => dATP. ATP + Formate <=> dATP + CO2 + H2O (R11634, EC 1.1.98.6). Catalysed by ribonucleoside-triphosphate reductase (formate): nrdD (ES15_0555).
GTP => GMP. GTP + H2O <=> GMP + Diphosphate (R00426, EC 3.6.1.9). Catalysed by nucleoside triphosphate diphosphatase: mazG.
GTP => dGTP. GTP + Formate <=> dGTP + CO2 + H2O (R11633, EC 1.1.98.6). Catalysed by ribonucleoside-triphosphate reductase (formate): nrdD.
UTP => UMP. UTP + H2O <=> UMP + Diphosphate (R00662, EC 3.6.1.9, 3.6.1.-). Catalysed by nucleoside triphosphate diphosphatase: mazG; nucleoside triphosphate pyrophosphatase: ES15_3584; UTP pyrophosphatase: ygjP (ES15_3452).
UTP => dUTP. UTP + Formate <=> dUTP + CO2 + H2O (R11635, EC 1.1.98.6). Catalysed by ribonucleoside-triphosphate reductase (formate): nrdD.
CTP => CMP. CTP + H2O <=> CMP + Diphosphate (R00515, EC 3.6.1.65, 3.6.1.9, 3.6.1.-). Catalysed by nucleoside triphosphate diphosphatase: mazG; nucleoside triphosphate pyrophosphatase: ES15_3584; (d)CTP diphosphatase: nudG.
CTP => dCTP. CTP + Formate <=> dCTP + CO2 + H2O (R11636, EC 1.1.98.6). Catalysed by ribonucleoside-triphosphate reductase (formate): nrdD.
Guanosine <=> GMP. ATP + Guanosine <=> ADP + GMP (R01228, EC 2.7.1.73). Catalysed by inosine kinase: gsk.
XTP => Xanthosine 5'-phosphate. XTP + H2O <=> Xanthosine 5'-phosphate + Diphosphate (R02720, EC 3.6.1.66). Catalysed by XTP/dITP diphosphohydrolase: rdgB (ES15_0660).
dIDP <=> dITP. ATP + dIDP <=> ADP + dITP (R03530, EC 2.7.4.6). Catalysed by nucleoside-diphosphate kinase: ndk.
dITP => 2'-Deoxyinosine 5'-phosphate. dITP + H2O <=> 2'-Deoxyinosine 5'-phosphate + Diphosphate (R03531, EC 3.6.1.66). Catalysed by XTP/dITP diphosphohydrolase: rdgB.
2'-Deoxyinosine 5'-phosphate => Deoxyinosine. 2'-Deoxyinosine 5'-phosphate + H2O <=> Deoxyinosine + Orthophosphate (R12958, EC 3.1.3.5, 3.1.3.89). Catalysed by 5'-nucleotidase: ES15_2745; 5'/3'-nucleotidase: surE; 5'-deoxynucleotidase: yfbR; 5'-nucleotidase / UDP-sugar diphosphatase: ushA.
Deoxyinosine <=> Hypoxanthine. Deoxyinosine + Orthophosphate <=> Hypoxanthine + 2-Deoxy-D-ribose 1-phosphate (R02748, EC 2.4.2.1). Catalysed by purine-nucleoside phosphorylase: ES15_3343.
XTP => XDP. XTP + H2O <=> XDP + Orthophosphate (R12589, EC 3.6.1.73). Catalysed by inosine/xanthosine triphosphatase: ES15_3323.
ITP => IDP. ITP + H2O <=> IDP + Orthophosphate (R00719, EC 3.6.1.73). Catalysed by inosine/xanthosine triphosphatase: ES15_3323.
IDP <=> ITP. ATP + IDP <=> ADP + ITP (R00722, EC 2.7.4.6). Catalysed by nucleoside-diphosphate kinase: ndk.
dAMP <=> dADP. ATP + dAMP <=> ADP + dADP (R01547, EC 2.7.4.3). Catalysed by adenylate kinase: adk.
dAMP => Deoxyadenosine. dAMP + H2O <=> Deoxyadenosine + Orthophosphate (R02088, EC 3.1.3.5, 3.1.3.89). Catalysed by 5'-nucleotidase: ES15_2745; 5'/3'-nucleotidase: surE; 5'-deoxynucleotidase: yfbR; 5'-nucleotidase / UDP-sugar diphosphatase: ushA.
Deoxyadenosine => Deoxyinosine. Deoxyadenosine + H2O <=> Deoxyinosine + Ammonia (R02556, EC 3.5.4.4). Catalysed by adenosine deaminase: add.
Deoxyadenosine <=> Adenine. Deoxyadenosine + Orthophosphate <=> Adenine + 2-Deoxy-D-ribose 1-phosphate (R02557, EC 2.4.2.1). Catalysed by purine-nucleoside phosphorylase: ES15_3343.

Name of this pathway: Nucleotide metabolism - Cronobacter sakazakii ES15
KEGG pathway csk01232
Class: Pathway map

## Modules complete in this genome
Adenine ribonucleotide biosynthesis, IMP => ADP,ATP (M00049)
Guanine ribonucleotide biosynthesis, IMP => GDP,GTP (M00050)
Pyrimidine ribonucleotide biosynthesis, UMP => UDP/UTP,CDP/CTP (M00052)
Deoxyribonucleotide biosynthesis, ADP/GDP/CDP/UDP => dATP/dGTP/dCTP/dUTP (M00053)
Pyrimidine deoxyribonucleotide biosynthesis, UDP => dTTP (M00938)
Adenine ribonucleotide degradation, AMP => Urate (M00958)
